Pathway: D-Amino acid metabolism - Burkholderia sp. MS455
KEGG pathway buv00470
Organism: Burkholderia sp. MS455 (Prokaryotes > Bacteria > Betaproteobacteria > Burkholderia)
The steps and any description are KEGG's general ones. This genome's genes are matched to them by orthology.
Only part of this genome's gene assignments is listed here.
Class: Metabolism > Metabolism of other amino acids

Reactions:
D-Ornithine <=> 5-Amino-2-oxopentanoic acid. D-Ornithine + 2-Oxo acid <=> 5-Amino-2-oxopentanoic acid + D-Amino acid (R02459, EC 2.6.1.21). Catalysed by D-alanine transaminase: FPJ27_35095.
D-Arginine <=> 5-Guanidino-2-oxopentanoate. D-Arginine + 2-Oxo acid <=> 5-Guanidino-2-oxopentanoate + D-Amino acid (R02924, EC 2.6.1.21). Catalysed by D-alanine transaminase: FPJ27_35095.
L-Alanine <=> D-Alanine (R00401, EC 5.1.1.1). Catalysed by alanine racemase: alr (FPJ27_09700), alr (FPJ27_30435).
D-Alanine <=> Pyruvate. D-Alanine + 2-Oxoglutarate <=> Pyruvate + D-Glutamate (R01148, EC 2.6.1.21). Catalysed by D-alanine transaminase: FPJ27_35095.
D-Alanine <=> Pyruvate. D-Amino acid + Pyruvate <=> 2-Oxo acid + D-Alanine (R01344, EC 2.6.1.21). Catalysed by D-alanine transaminase: FPJ27_35095.
D-Glutamine => D-Glutamate. D-Glutamine + H2O <=> D-Glutamate + Ammonia (R01579, EC 3.5.1.2). Catalysed by glutaminase: FPJ27_16005.
D-Glutamate => UDP-N-acetylmuramoyl-L-alanyl-D-glutamate. ATP + UDP-N-acetylmuramoyl-L-alanine + D-Glutamate <=> ADP + Orthophosphate + UDP-N-acetylmuramoyl-L-alanyl-D-glutamate (R02783, EC 6.3.2.9). Catalysed by UDP-N-acetylmuramoylalanine--D-glutamate ligase: FPJ27_22300.
D-Phenylalanine <=> Phenylpyruvate. D-Phenylalanine + 2-Oxoglutarate <=> Phenylpyruvate + D-Glutamate (R01582, EC 2.6.1.21). Catalysed by D-alanine transaminase: FPJ27_35095.
LL-2,6-Diaminoheptanedioate <=> meso-2,6-Diaminoheptanedioate (R02735, EC 5.1.1.7). Catalysed by diaminopimelate epimerase: dapF (FPJ27_19320), dapF (FPJ27_36160).
meso-2,6-Diaminoheptanedioate => L-Lysine. meso-2,6-Diaminoheptanedioate <=> L-Lysine + CO2 (R00451, EC 4.1.1.20). Catalysed by diaminopimelate decarboxylase: lysA (FPJ27_14370).
D-Lysine => 6-Amino-2-oxohexanoate. D-Lysine + 2-Oxo acid <=> 6-Amino-2-oxohexanoate + D-Amino acid (R02851, EC 2.6.1.21). Catalysed by D-alanine transaminase: FPJ27_35095.
